Cell Envelope Biosynthesis, LPS Biosynthesis in an organism or community that the file does not name
Subsystem of 31800 (SBRG/Pseudomonas_putida_GEMs), a genome-scale metabolic model of an organism or community that the file does not name. It holds 14 reactions and 6 genes.
The model file names no subsystems; reactions are grouped by the subsystem or pathway that their identifiers have in BiGG, VMH, KEGG or MetaCyc, so a group may be only a fragment of its pathway.

1. galactosyltransferase LPS core synthesis galactosyl 1 3Hep1 heptosyl 1 3 heptosyl 1 5 kdo2 lipidA (GTR1_kt)
   Heptosyl heptosyl kdo2 lipidA from pseudomonas + UDPgalactose → Galactosyl heptosyl heptosyl kdo2 lipidA + H+ + UDP  (cytosol)
   Genes: PP_0343

2. glucosyltransferase LPS core synthesis glycosyl 1 4 galactosyl 1 3Hep1 heptosyl 1 3 heptosyl 1 5 kdo2 lipidA (GTR2_kt)
   Galactosyl heptosyl heptosyl kdo2 lipidA + UDPglucose → Glucosyl 1 4 galactosyl 1 3 heptosyl 1 3 heptosyl 1 5 kdo2 lipidA + H+ + UDP  (cytosol)
   Genes: PP_4943

3. LPS heptose kinase I P putida LPS core synthesis (HEPK1_kt)
   ATP + Heptosyl heptosyl kdo2 lipidA from pseudomonas → ADP + H+ + Heptosyl 1 3 phospho 4 heptosyl 1 5 kdo2 lipidA  (cytosol)
   Genes: PP_0344

4. LPS heptose kinase II Pputida LPS core synthesis (HEPK2_kt)
   ATP + Heptosyl 1 3 phospho 4 heptosyl 1 5 kdo2 lipidA → ADP + H+ + Heptosyl 1 3 biphospho 2 4 heptosyl 1 5 kdo2 lipidA  (cytosol)
   Genes: PP_0346

5. phosphoethanolamine transferase c C161 (PETNT161_kt)
   Heptosyl 1 3 biphospho 2 4 heptosyl 1 5 kdo2 lipidA + Phosphatidylethanolamine (dihexadec-9enoyl, n-C16:1) → 1,2-Diacyl-sn-glycerol (dihexadec-9-enoyl, n-C16:1) + Heptosyl 1 3 ethanolaminephosphate 2 phospho 4 heptosyl 1 5 kdo2 lipidA  (cytosol)

6. LPS heptose kinase III Pputida LPS core synthesis (HEPK3_kt)
   ATP + Heptosyl 1 3 ethanolaminephosphate 2 phospho 4 heptosyl 1 5 kdo2 lipidA → ADP + H+ + Phospho 6 heptosyl 1 3 ethanolaminephosphate 2 phospho 4 heptosyl 1 5 kdo2 lipidA  (cytosol)
   Genes: PP_0346

7. LPS heptose carbamoyltransferase LPS core P putida synthesis (HEPCT)
   Carbamoyl phosphate + Phospho 6 heptosyl 1 3 ethanolaminephosphate 2 phospho 4 heptosyl 1 5 kdo2 lipidA → H+ + Carbamyl 7 phospho 6 heptosyl 1 3 ethanolaminephosphate 2 phospho 4 heptosyl 1 5 kdo2 lipidA + Phosphate  (cytosol)
   Genes: PP_4944

8. galactosyltransferase LPS core synthesis galactosyl 1 3Hep1 heptosyl 1 3 heptosyl 1 5 kdo2 lipidA (LPSGTR1_kt)
   Carbamyl 7 phospho 6 heptosyl 1 3 ethanolaminephosphate 2 phospho 4 heptosyl 1 5 kdo2 lipidA + UDPgalactose → Galactosyl 1 3 LPS inner core kt + H+ + UDP  (cytosol)
   Genes: PP_0343

9. glucosyltransferase LPS core synthesis glycosyl 1 4 galactosyl 1 3Hep1 heptosyl 1 3 heptosyl 1 5 kdo2 lipidA (LPSGTR2_kt)
   Galactosyl 1 3 LPS inner core kt + UDPglucose → Glucosyl 1 4 galactosyl 1 3 LPS iner core kt + H+ + UDP  (cytosol)
   Genes: PP_4943

10. LPS alanyltransferase LPS core Pputida synthesis (LPSALAT)
   L-Alanyl-tRNA(Ala) + Glucosyl 1 4 galactosyl 1 3 LPS iner core kt → Glucosyl 1 4 alanyl 2 galactosyl 1 3Hep1 heptosyl 1 3 heptosyl 1 5 kdo2 lipidA + TRNA(Ala)  (cytosol)

11. glycosyltransferase III LPS core synthesis glucosyl 1 3 glucosyl 1 4 alanyl 2 galactosyl 1 3Hep1 heptosyl 1 3 heptosyl 1 5 kdo2 lipidA (LPSGTR3_kt)
   Glucosyl 1 4 alanyl 2 galactosyl 1 3Hep1 heptosyl 1 3 heptosyl 1 5 kdo2 lipidA + UDPglucose → Glucosyl 1 3 glucosyl 1 4 alanyl 2 galactosyl 1 3Hep1 heptosyl 1 3 heptosyl 1 5 kdo2 lipidA + H+ + UDP  (cytosol)

12. glycosyltransferase IV LPS core synthesis glucosyl 1 6 glucosyl 1 3 glucosyl 1 4 alanyl 2 galactosyl 1 3Hep1 heptosyl 1 3 heptosyl 1 5 kdo2 lipidA (LPSGTR4_kt)
   Glucosyl 1 3 glucosyl 1 4 alanyl 2 galactosyl 1 3Hep1 heptosyl 1 3 heptosyl 1 5 kdo2 lipidA + UDPglucose → H+ + Lipopolysaccharide core Pputida + UDP  (cytosol)

13. core oligosaccharide lipid A transport via ABC system periplasm (COLIPAabcpp_kt)
   ATP [cytosol] + H2O [cytosol] + Lipopolysaccharide core Pputida [cytosol] → ADP [cytosol] + H+ [cytosol] + Lipopolysaccharide core Pputida [compartment p] + Phosphate [cytosol]
   Genes: PP_4935

14. phosphoethanolamine transferase c C181 (PETNT181_kt)
   Heptosyl 1 3 biphospho 2 4 heptosyl 1 5 kdo2 lipidA + Phosphatidylethanolamine (dioctadec-11-enoyl, n-C18:1) → 1,2-Diacyl-sn-glycerol (dioctadec-11-enoyl, n-C18:1) + Heptosyl 1 3 ethanolaminephosphate 2 phospho 4 heptosyl 1 5 kdo2 lipidA  (cytosol)